Pathway: Biosynthesis of secondary metabolites - Blastococcus saxobsidens (part 2 of 3)
KEGG pathway bsd01110
Organism: Blastococcus saxobsidens (Prokaryotes > Bacteria > Actinomycetota > Blastococcus)
Genes are placed on KEGG's reference pathway by orthology. The organism may not use every step.

Photorespiration (module M00532, partly present):
3) Glycolate + Oxygen <=> Glyoxylate + Hydrogen peroxide (R00475, EC 1.1.3.15). Catalysed by glycolate dehydrogenase FAD-linked subunit: glcD (BLASA_4667).
4) Hydrogen peroxide <=> Oxygen. 2 Hydrogen peroxide <=> Oxygen + 2 H2O (R00009, EC 1.11.1.6). Catalysed by catalase: katA (BLASA_3094).
5) From the product of step 3: Glyoxylate + L-Glutamate <=> 2-Oxoglutarate + Glycine. Glycine + 2-Oxoglutarate <=> Glyoxylate + L-Glutamate (R00372, EC 2.6.1.44, 2.6.1.-). Catalysed by alanine-glyoxylate transaminase / serine-glyoxylate transaminase / serine-pyruvate transaminase: BLASA_2336; 2-aminoadipate transaminase: BLASA_5067.
* Alternative to step 5: Glyoxylate => Glycine. L-Alanine + Glyoxylate <=> Pyruvate + Glycine (R00369, EC 2.6.1.44, 2.6.1.-). Catalysed by alanine-glyoxylate transaminase / serine-glyoxylate transaminase / serine-pyruvate transaminase: BLASA_2336; 2-aminoadipate transaminase: BLASA_5067.
6) Glycine <=> L-Serine. 5,10-Methylenetetrahydrofolate + Glycine + H2O <=> Tetrahydrofolate + L-Serine (R00945, EC 2.1.2.1). Catalysed by glycine hydroxymethyltransferase: glyA (BLASA_3927).
7) L-Serine + Glyoxylate <=> Hydroxypyruvate + Glycine (R00588, EC 2.6.1.45). Catalysed by alanine-glyoxylate transaminase / serine-glyoxylate transaminase / serine-pyruvate transaminase: BLASA_2336.
8) Hydroxypyruvate <=> D-Glycerate. Reaction R01388 or R01392. No gene is listed for this step.
9) D-Glycerate <=> 3-Phospho-D-glycerate. Reaction R01514. No gene is listed for this step.
10) From the product of step 7: Glycine <=> Ammonia. Glycine + Tetrahydrofolate + NAD+ <=> 5,10-Methylenetetrahydrofolate + Ammonia + CO2 + NADH + H+ (R01221, EC 1.4.1.27). Catalysed by glycine cleavage system P protein (glycine dehydrogenase): gcvP (BLASA_2624); dihydrolipoyl dehydrogenase: bfmBC (BLASA_2089); glycine cleavage system T protein (aminomethyltransferase): gcvT (BLASA_2092); glycine cleavage system H protein: gcvH (BLASA_2619).

Trehalose biosynthesis, D-glucose-1P => trehalose (module M00565, partly present):
1) D-Glucose 1-phosphate <=> ADP-glucose. ATP + D-Glucose 1-phosphate <=> Diphosphate + ADP-glucose (R00948, EC 2.7.7.27). Catalysed by glucose-1-phosphate adenylyltransferase: BLASA_0547, glgC (BLASA_0970).
2) ADP-glucose <=> Amylose. Reaction R02421. No gene is listed for this step.
3) Amylose <=> Starch (R02110, EC 2.4.1.18). Catalysed by 1,4-alpha-glucan branching enzyme: glgB (BLASA_3885).
4) Starch <=> Maltodextrin. Starch + n H2O <=> (n+1) Maltodextrin (R11261, EC 3.2.1.68). Catalysed by isoamylase: glgX (BLASA_3255), glgX2 (BLASA_3879).
5) Maltodextrin <=> 1-alpha-D-[(1->4)-alpha-D-Glucosyl](n-1)-alpha-D-glucopyranoside (R01824, EC 5.4.99.15). Catalysed by (1->4)-alpha-D-glucan 1-alpha-D-glucosylmutase: treY (BLASA_3256).
6) 1-alpha-D-[(1->4)-alpha-D-Glucosyl](n-1)-alpha-D-glucopyranoside <=> alpha,alpha-Trehalose. 1-alpha-D-[(1->4)-alpha-D-Glucosyl](n-1)-alpha-D-glucopyranoside + H2O <=> alpha,alpha-Trehalose + Maltodextrin (R11256, EC 3.2.1.141). Catalysed by maltooligosyltrehalose trehalohydrolase: treZ (BLASA_3257).

Ornithine-ammonia cycle (module M00978, partly present):
1) Ammonia <=> L-Glutamine. ATP + L-Glutamate + Ammonia <=> ADP + Orthophosphate + L-Glutamine (R00253, EC 6.3.1.2). Catalysed by glutamine synthetase: glnA (BLASA_2044), glnA2 (BLASA_2075), glnA3 (BLASA_3520).
2) L-Glutamine <=> Carbamoyl phosphate. 2 ATP + L-Glutamine + HCO3- + H2O <=> 2 ADP + Orthophosphate + L-Glutamate + Carbamoyl phosphate (R00575, EC 6.3.5.5). Catalysed by carbamoyl-phosphate synthase large subunit: carB (BLASA_2363); carbamoyl-phosphate synthase small subunit: carA (BLASA_2362).
3) Carbamoyl phosphate <=> L-Citrulline. Carbamoyl phosphate + L-Ornithine <=> Orthophosphate + L-Citrulline (R01398, EC 2.1.3.3). Catalysed by ornithine carbamoyltransferase: argF (BLASA_2447).
4) L-Citrulline <=> N-(L-Arginino)succinate. ATP + L-Citrulline + L-Aspartate <=> AMP + Diphosphate + N-(L-Arginino)succinate (R01954, EC 6.3.4.5). Catalysed by argininosuccinate synthase: argG (BLASA_3111).
5) N-(L-Arginino)succinate <=> L-Arginine. N-(L-Arginino)succinate <=> Fumarate + L-Arginine (R01086, EC 4.3.2.1). Catalysed by argininosuccinate lyase: argH (BLASA_2449).
6) L-Arginine <=> CO2 + Ammonia. Reaction R13308. No gene is listed for this step.

Glyoxylate cycle (module M00012, partly present):
1) Acetyl-CoA + Oxaloacetate <=> Citrate. Citrate + CoA <=> Acetyl-CoA + H2O + Oxaloacetate (R00351, EC 2.3.3.1). Catalysed by citrate synthase: citA (BLASA_0671), gltA (BLASA_0864), BLASA_2970.
2) Citrate <=> cis-Aconitate. Citrate <=> cis-Aconitate + H2O (R01325, EC 4.2.1.3). Catalysed by aconitate hydratase A / 2-methylisocitrate dehydratase: acnA (BLASA_3197).
3) cis-Aconitate <=> Isocitrate. Isocitrate <=> cis-Aconitate + H2O (R01900, EC 4.2.1.3). Catalysed by aconitate hydratase A / 2-methylisocitrate dehydratase: acnA.
4) Isocitrate <=> Glyoxylate. Reaction R00479. No gene is listed for this step.
5) Acetyl-CoA + Glyoxylate => (S)-Malate. Reaction R00472 or R00473 then R10612. No gene is listed for this step.
6) (S)-Malate <=> Oxaloacetate. (S)-Malate + NAD+ <=> Oxaloacetate + NADH + H+ (R00342, EC 1.1.1.37). Catalysed by malate dehydrogenase: mdh (BLASA_4209).

Phenylalanine biosynthesis, chorismate => phenylpyruvate => phenylalanine (module M00024, partly present):
1) Chorismate <=> Prephenate (R01715, EC 5.4.99.5). Catalysed by chorismate mutase: BLASA_4226; chorismate mutase: BLASA_2501.
2) Prephenate <=> Phenylpyruvate. Prephenate <=> Phenylpyruvate + H2O + CO2 (R01373, EC 4.2.1.51). Catalysed by prephenate dehydratase: pheA (BLASA_0248).
3) Phenylpyruvate <=> L-Phenylalanine. L-Phenylalanine + 2-Oxoglutarate <=> Phenylpyruvate + L-Glutamate (R00694, EC 2.6.1.1, 2.6.1.9). Catalysed by aspartate aminotransferase: asp (BLASA_4328); histidinol-phosphate aminotransferase: cobD2, hisC, hisC2.

Further reactions:
* 7,9,12-Octaketide intermediate 3 <=> Octaketide bicyclic intermediate. 7,9,12-Octaketide intermediate 3 <=> Octaketide bicyclic intermediate + H2O (R09305, EC 4.-.-.-). Catalysed by cyclase: BLASA_1443.
* OPC8-CoA <=> trans-2-Enoyl-OPC8-CoA. OPC8-CoA + FAD <=> trans-2-Enoyl-OPC8-CoA + FADH2 (R07888, EC 1.3.3.6). Catalysed by acyl-CoA oxidase: BLASA_0275.
* 3-Oxo-OPC8-CoA <=> OPC6-CoA. OPC6-CoA + Acetyl-CoA <=> CoA + 3-Oxo-OPC8-CoA (R07891, EC 2.3.1.16). Catalysed by acetyl-CoA acyltransferase: BLASA_0032.
* OPC6-CoA <=> trans-2-Enoyl-OPC6-CoA. OPC6-CoA + FAD <=> trans-2-Enoyl-OPC6-CoA + FADH2 (R07892, EC 1.3.3.6). Catalysed by acyl-CoA oxidase: BLASA_0275.
* 3-Oxo-OPC6-CoA <=> OPC4-CoA. OPC4-CoA + Acetyl-CoA <=> CoA + 3-Oxo-OPC6-CoA (R07895, EC 2.3.1.16). Catalysed by acetyl-CoA acyltransferase: BLASA_0032.
* OPC4-CoA <=> trans-2-Enoyl-OPC4-CoA. OPC4-CoA + FAD <=> trans-2-Enoyl-OPC4-CoA + FADH2 (R07896, EC 1.3.3.6). Catalysed by acyl-CoA oxidase: BLASA_0275.
* 3-Oxo-OPC4-CoA <=> (+)-7-Isojasmonic acid CoA. (+)-7-Isojasmonic acid CoA + Acetyl-CoA <=> CoA + 3-Oxo-OPC4-CoA (R07899, EC 2.3.1.16). Catalysed by acetyl-CoA acyltransferase: BLASA_0032.
* Acetyl-CoA <=> Acetoacetyl-CoA. 2 Acetyl-CoA <=> CoA + Acetoacetyl-CoA (R00238, EC 2.3.1.16, 2.3.1.9). Catalysed by acetyl-CoA C-acetyltransferase: fadI (BLASA_0277), fadA (BLASA_0792), phbA (BLASA_3601), BLASA_3896, atoB (BLASA_4376); acetyl-CoA acyltransferase: BLASA_0032.
* (5S,6S)-6-Amino-5-hydroxycyclohexa-1,3-diene-1-carboxylate <=> (1R,6S)-6-Amino-5-oxocyclohex-2-ene-1-carboxylate (R09707, EC 5.3.3.17). Catalysed by trans-2,3-dihydro-3-hydroxyanthranilate isomerase: BLASA_0981.
* 2-Polyprenyl-6-hydroxyphenol <=> 2-Polyprenyl-6-methoxyphenol. 2-Polyprenyl-6-hydroxyphenol + S-Adenosyl-L-methionine <=> 2-Polyprenyl-6-methoxyphenol + S-Adenosyl-L-homocysteine (R08769, EC 2.1.1.222). Catalysed by 2-polyprenyl-6-hydroxyphenyl methylase / 3-demethylubiquinone-9 3-methyltransferase: BLASA_4692.
* 2-Methoxy-6-all-trans-polyprenyl-1,4-benzoquinol <=> 5-Methoxy-2-methyl-3-(all-trans-polyprenyl)benzene-1,4-diol. S-Adenosyl-L-methionine + 2-Methoxy-6-all-trans-polyprenyl-1,4-benzoquinol <=> S-Adenosyl-L-homocysteine + 5-Methoxy-2-methyl-3-(all-trans-polyprenyl)benzene-1,4-diol (R09737, EC 2.1.1.201). Catalysed by demethylmenaquinone methyltransferase / 2-methoxy-6-polyprenyl-1,4-benzoquinol methylase: ubiE.
* 3-Demethylubiquinol <=> Ubiquinol. S-Adenosyl-L-methionine + 3-Demethylubiquinol <=> S-Adenosyl-L-homocysteine + Ubiquinol (R12657, EC 2.1.1.64). Catalysed by 2-polyprenyl-6-hydroxyphenyl methylase / 3-demethylubiquinone-9 3-methyltransferase: BLASA_4692.
* D-Fructose 6-phosphate <=> D-Mannose 6-phosphate. D-Mannose 6-phosphate <=> D-Fructose 6-phosphate (R00772, EC 5.3.1.8). Catalysed by mannose-6-phosphate isomerase: manA (BLASA_4107).
* D-Mannose 6-phosphate <=> D-Mannose 1-phosphate (R01818, EC 5.4.2.8). Catalysed by phosphomannomutase: manB (BLASA_4111), BLASA_4178.
* D-Mannose 1-phosphate <=> GDP-mannose. GTP + D-Mannose 1-phosphate <=> Diphosphate + GDP-mannose (R00885, EC 2.7.7.13). Catalysed by mannose-1-phosphate guanylyltransferase: manC (BLASA_4127).
* Anthranilate <=> Anthraniloyl-CoA. ATP + Anthranilate + CoA <=> AMP + Diphosphate + Anthraniloyl-CoA (R00982, EC 6.2.1.32). Catalysed by 2-aminobenzoate-CoA ligase: BLASA_2568.
* Anthraniloyl-CoA <=> 2-Methylquinolin-4-ol. Anthraniloyl-CoA + 2 Malonyl-CoA <=> 2-Methylquinolin-4-ol + 3 CO2 + 3 CoA (R12049, EC 2.3.1.-). Catalysed by acyl carrier protein: BLASA_0224, BLASA_1972.
* Indoleglycerol phosphate <=> Indole. Indoleglycerol phosphate <=> Indole + D-Glyceraldehyde 3-phosphate (R02340, EC 4.2.1.20). Catalysed by tryptophan synthase alpha chain: trpA; tryptophan synthase beta chain: trpB.
* L-Methionine <=> S-Adenosyl-L-methionine. Orthophosphate + Diphosphate + S-Adenosyl-L-methionine <=> ATP + L-Methionine + H2O (R00177, EC 2.5.1.6). Catalysed by S-adenosylmethionine synthetase: metK (BLASA_2372).
* L-Tryptophan <=> Tryptamine. L-Tryptophan <=> Tryptamine + CO2 (R00685, EC 4.1.1.105, 4.1.1.28). Catalysed by aromatic-L-amino-acid/L-tryptophan decarboxylase: tdcA (BLASA_2287).
* L-Serine <=> O-Acetyl-L-serine. L-Serine + Acetyl-CoA <=> O-Acetyl-L-serine + CoA (R00586, EC 2.3.1.30). Catalysed by serine O-acetyltransferase: cysE (BLASA_0417).
* Reduced FMN + NAD+ <=> FMN + NADH + H+ (R05705, EC 1.5.1.-). Catalysed by flavin reductase ActVB: BLASA_1412.
* Fe-coproporphyrin III <=> Heme. Fe-coproporphyrin III + 2 Hydrogen peroxide <=> Heme + 2 CO2 + 4 H2O (R11522, EC 1.3.98.5). Catalysed by hydrogen peroxide-dependent heme synthase: BLASA_3273.
* L-Arogenate <=> L-Phenylalanine. L-Arogenate <=> L-Phenylalanine + H2O + CO2 (R00691, EC 4.2.1.51). Catalysed by prephenate dehydratase: pheA.
* trans,trans-Farnesyl diphosphate <=> di-trans,poly-cis-Undecaprenyl diphosphate. trans,trans-Farnesyl diphosphate + 8 Isopentenyl diphosphate <=> di-trans,poly-cis-Undecaprenyl diphosphate + 8 Diphosphate (R06447, EC 2.5.1.31). Catalysed by undecaprenyl diphosphate synthase: ispU (BLASA_1615).
* Acyl-carrier protein + Malonyl-CoA <=> Malonyl-[acyl-carrier protein]. Malonyl-CoA + Acyl-carrier protein <=> CoA + Malonyl-[acyl-carrier protein] (R01626, EC 2.3.1.39). Catalysed by [acyl-carrier-protein] S-malonyltransferase: fabD (BLASA_1974).
* Ultra-long-chain mono-unsaturated trans-2-enoyl-[acyl-carrier protein] <=> Ultra-long-chain mono-unsaturated acyl-[acyl-carrier protein]. Ultra-long-chain mono-unsaturated acyl-[acyl-carrier protein] + NAD+ <=> Ultra-long-chain mono-unsaturated trans-2-enoyl-[acyl-carrier protein] + NADH + H+ (R13269, EC 1.3.1.118). Catalysed by meromycolic acid enoyl-[acyl-carrier protein] reductase: inhA (BLASA_3113).
* Ultra-long-chain di-unsaturated trans-2-enoyl-[acyl-carrier protein] <=> Ultra-long-chain di-unsaturated acyl-[acyl-carrier protein]. Ultra-long-chain di-unsaturated acyl-[acyl-carrier protein] + NAD+ <=> Ultra-long-chain di-unsaturated trans-2-enoyl-[acyl-carrier protein] + NADH + H+ (R13273, EC 1.3.1.118). Catalysed by meromycolic acid enoyl-[acyl-carrier protein] reductase: inhA.
* Acetyl-CoA <=> Malonyl-CoA. ATP + Acetyl-CoA + HCO3- <=> ADP + Orthophosphate + Malonyl-CoA (R00742, EC 6.4.1.2). Catalysed by acetyl-CoA carboxylase, biotin carboxylase subunit: accC (BLASA_1292), pycA (BLASA_4388); acetyl-CoA carboxylase biotin carboxyl carrier protein: accB (BLASA_1291), BLASA_4004, accB2 (BLASA_4387); acetyl-CoA/propionyl-CoA/long-chain acyl-CoA carboxylase, biotin carboxylase, biotin carboxyl carrier protein: bccA (BLASA_4153); acetyl-CoA/propionyl-CoA carboxylase carboxyl transferase subunit: pccB (BLASA_1970).
* Acetaldehyde <=> Acetate. Acetaldehyde + NAD+ + H2O <=> Acetate + NADH + H+ (R00710, EC 1.2.1.3). Catalysed by aldehyde dehydrogenase (NAD+): ald2 (BLASA_4185).
* Acetate <=> Acetyl-CoA. ATP + Acetate + CoA <=> AMP + Diphosphate + Acetyl-CoA (R00235, EC 6.2.1.1). Catalysed by acetyl-CoA synthetase: acsA (BLASA_0526).
* Propanoyl-CoA + Acetyl-CoA <=> 2-Methylacetoacetyl-CoA. Propanoyl-CoA + Acetyl-CoA <=> CoA + 2-Methylacetoacetyl-CoA (R00927, EC 2.3.1.16). Catalysed by acetyl-CoA acyltransferase: BLASA_0032.
* Malonyl-CoA <=> Dodecanoyl-[acyl-carrier protein]. Malonyl-CoA + Acetyl-CoA <=> Dodecanoyl-[acyl-carrier protein] (R11671). Catalysed by 3-oxoacyl-[acyl-carrier protein] reductase: fabG (BLASA_0278), BLASA_0418, BLASA_2262, BLASA_2551, fabG2 (BLASA_3032), fabG4 (BLASA_3198), fabG6 (BLASA_3572), fabG7 (BLASA_3600), fabG10 (BLASA_4409); [acyl-carrier-protein] S-malonyltransferase: fabD.
* L-Aspartate <=> Oxaloacetate. L-Aspartate + 2-Oxoglutarate <=> Oxaloacetate + L-Glutamate (R00355, EC 2.6.1.1). Catalysed by aspartate aminotransferase: asp.
* Pyruvate <=> Phosphoenolpyruvate. ATP + Pyruvate + H2O <=> AMP + Phosphoenolpyruvate + Orthophosphate (R00199, EC 2.7.9.2). Catalysed by pyruvate, water dikinase: BLASA_1289, ppsA (BLASA_1290).
* Pyruvate <=> Phosphoenolpyruvate. ATP + Pyruvate <=> ADP + Phosphoenolpyruvate (R00200, EC 2.7.1.40). Catalysed by pyruvate kinase: pyk (BLASA_2285).
* Pyruvate <=> Acetyl-CoA. Pyruvate + CoA + NAD+ <=> Acetyl-CoA + CO2 + NADH + H+ (R00209, EC 1.2.1.104). Catalysed by pyruvate dehydrogenase E1 component: aceE (BLASA_1978); dihydrolipoyl dehydrogenase: bfmBC; pyruvate dehydrogenase E2 component (dihydrolipoyllysine-residue acetyltransferase): sucB (BLASA_2088).
* Pyruvate <=> Acetyl-CoA. 2 Reduced ferredoxin + Acetyl-CoA + CO2 + 2 H+ <=> 2 Oxidized ferredoxin + Pyruvate + CoA (R01196, EC 1.2.7.11). Catalysed by 2-oxoglutarate/2-oxoacid ferredoxin oxidoreductase subunit alpha: korA (BLASA_4433); 2-oxoglutarate/2-oxoacid ferredoxin oxidoreductase subunit beta: korB (BLASA_4434).
* Oxaloacetate <=> Phosphoenolpyruvate. GTP + Oxaloacetate <=> GDP + Phosphoenolpyruvate + CO2 (R00431, EC 4.1.1.32). Catalysed by phosphoenolpyruvate carboxykinase (GTP): pckG (BLASA_4736).
* Oxaloacetate <=> Phosphoenolpyruvate. ITP + Oxaloacetate <=> IDP + Phosphoenolpyruvate + CO2 (R00726, EC 4.1.1.32). Catalysed by phosphoenolpyruvate carboxykinase (GTP): pckG.
* 3,4-Dihydroxy-L-phenylalanine <=> Dopamine. 3,4-Dihydroxy-L-phenylalanine <=> Dopamine + CO2 (R02080, EC 4.1.1.28). Catalysed by aromatic-L-amino-acid/L-tryptophan decarboxylase: tdcA.
* Dopamine <=> 3,4-Dihydroxyphenylacetaldehyde. Dopamine + H2O + Oxygen <=> 3,4-Dihydroxyphenylacetaldehyde + Ammonia + Hydrogen peroxide (R04300, EC 1.4.3.21). Catalysed by primary-amine oxidase: BLASA_3513.
* (S)-4-Hydroxymandelate <=> 4-Hydroxyphenylglyoxylate. (S)-4-Hydroxymandelate + Oxygen <=> 4-Hydroxyphenylglyoxylate + Hydrogen peroxide (R06633, EC 1.1.3.46). Catalysed by 4-hydroxymandelate oxidase: Hao (BLASA_0395), hao2 (BLASA_2148).
* L-Tyrosine <=> 3-(4-Hydroxyphenyl)pyruvate. L-Tyrosine + 2-Oxoglutarate <=> 3-(4-Hydroxyphenyl)pyruvate + L-Glutamate (R00734, EC 2.6.1.1, 2.6.1.9). Catalysed by aspartate aminotransferase: asp; histidinol-phosphate aminotransferase: cobD2, hisC, hisC2.
* L-Tyrosine <=> Tyramine. L-Tyrosine <=> Tyramine + CO2 (R00736, EC 4.1.1.28). Catalysed by aromatic-L-amino-acid/L-tryptophan decarboxylase: tdcA.
* Isopentenyl diphosphate + Geranyl diphosphate <=> 2-cis,6-trans-Farnesyl diphosphate. Geranyl diphosphate + Isopentenyl diphosphate <=> 2-cis,6-trans-Farnesyl diphosphate + Diphosphate (R08528, EC 2.5.1.68). Catalysed by short-chain Z-isoprenyl diphosphate synthase: uppS (BLASA_0816).
* Dimethylallyl diphosphate <=> tRNA containing 6-isopentenyladenosine. Dimethylallyl diphosphate + tRNA adenine <=> Diphosphate + tRNA containing 6-isopentenyladenosine (R01122, EC 2.5.1.75). Catalysed by tRNA dimethylallyltransferase: miaA (BLASA_3673).
* Dimethylallyl diphosphate <=> 1-Hydroxy-2-methyl-2-butenyl 4-diphosphate. Dimethylallyl diphosphate + 2 Oxidized ferredoxin + H2O <=> 1-Hydroxy-2-methyl-2-butenyl 4-diphosphate + 2 Reduced ferredoxin + 2 H+ (R08210, EC 1.17.7.4). Catalysed by 4-hydroxy-3-methylbut-2-en-1-yl diphosphate reductase: ispH.
* L-Valine <=> 3-Methyl-2-oxobutanoic acid. L-Valine + H2O + NAD+ <=> 3-Methyl-2-oxobutanoic acid + Ammonia + NADH + H+ (R01434, EC 1.4.1.23). Catalysed by valine dehydrogenase (NAD+): BLASA_4637.
* 2-Oxoglutarate <=> Succinyl-CoA. 2 Reduced ferredoxin + Succinyl-CoA + CO2 + 2 H+ <=> 2 Oxidized ferredoxin + 2-Oxoglutarate + CoA (R01197, EC 1.2.7.11, 1.2.7.3). Catalysed by 2-oxoglutarate/2-oxoacid ferredoxin oxidoreductase subunit alpha: korA; 2-oxoglutarate/2-oxoacid ferredoxin oxidoreductase subunit beta: korB.
* 2-Oxoglutarate <=> Succinyl-CoA. 2-Oxoglutarate + CoA + NAD+ <=> Succinyl-CoA + CO2 + NADH + H+ (R08549, EC 1.2.1.105). Catalysed by dihydrolipoyl dehydrogenase: bfmBC; multifunctional 2-oxoglutarate metabolism enzyme: kgd (BLASA_3982).
* L-Glutamate <=> 2-Oxoglutarate. 2 L-Glutamate + NADP+ <=> L-Glutamine + 2-Oxoglutarate + NADPH + H+ (R00114, EC 1.4.1.13). Catalysed by glutamate synthase (NADPH) large chain: gltB (BLASA_2282); glutamate synthase (NADPH) small chain: gltD (BLASA_2283).
* L-Glutamate <=> L-Glutamyl 5-phosphate. ATP + L-Glutamate <=> ADP + L-Glutamyl 5-phosphate (R00239, EC 2.7.2.11). Catalysed by glutamate 5-kinase: proB (BLASA_1553).
* L-Glutamate <=> N-Acetyl-L-glutamate. Acetyl-CoA + L-Glutamate <=> CoA + N-Acetyl-L-glutamate (R00259, EC 2.3.1.1). Catalysed by glutamate N-acetyltransferase / amino-acid N-acetyltransferase: argJ (BLASA_2444).
* N-Acetyl-L-glutamate <=> N-Acetyl-L-glutamate 5-phosphate. ATP + N-Acetyl-L-glutamate <=> ADP + N-Acetyl-L-glutamate 5-phosphate (R02649, EC 2.7.2.8). Catalysed by acetylglutamate kinase: argB (BLASA_2445).
* Uroporphyrinogen I <=> Coproporphyrinogen I. Uroporphyrinogen I <=> Coproporphyrinogen I + 4 CO2 (R04972, EC 4.1.1.37). Catalysed by uroporphyrinogen decarboxylase: hemE.
* Coproporphyrinogen III <=> Coproporphyrin III. Coproporphyrinogen III + 3 Oxygen <=> Coproporphyrin III + 3 Hydrogen peroxide (R04178, EC 1.3.3.15). Catalysed by protoporphyrinogen/coproporphyrinogen III oxidase: BLASA_3275.
* Protoporphyrin <=> Magnesium protoporphyrin. ATP + Protoporphyrin + Magnesium cation + H2O <=> ADP + Orthophosphate + Magnesium protoporphyrin + 2 H+ (R03877, EC 6.6.1.1). Catalysed by magnesium chelatase subunit D: BLASA_1256; magnesium chelatase subunit I: BLASA_0796.
* Heme <=> Heme O. Heme + H2O + trans,trans-Farnesyl diphosphate <=> Heme O + Diphosphate (R07411, EC 2.5.1.141). Catalysed by heme o synthase: ctaB (BLASA_3225).
* Heme O <=> Heme A. Heme O + H2O + 2 Acceptor <=> Heme A + 2 Reduced acceptor (R07412, EC 1.17.99.9). Catalysed by heme a synthase: BLASA_3223.
* 3-Phospho-D-glycerate <=> 3-Phospho-D-glyceroyl phosphate. ATP + 3-Phospho-D-glycerate <=> ADP + 3-Phospho-D-glyceroyl phosphate (R01512, EC 2.7.2.3). Catalysed by phosphoglycerate kinase: pgk (BLASA_3237).
* 3-Phospho-D-glycerate <=> 3-Phosphonooxypyruvate. 3-Phospho-D-glycerate + NAD+ <=> 3-Phosphonooxypyruvate + NADH + H+ (R01513, EC 1.1.1.95). Catalysed by D-3-phosphoglycerate dehydrogenase / 2-oxoglutarate reductase: serA (BLASA_2804), serA2 (BLASA_3845).
* L-Serine <=> Pyruvate. L-Serine <=> Pyruvate + Ammonia (R00220, EC 4.3.1.19). Catalysed by threonine dehydratase: BLASA_0797, ilvA (BLASA_3411).
* L-Serine <=> O-Phospho-L-serine. O-Phospho-L-serine + H2O <=> L-Serine + Orthophosphate (R00582, EC 3.1.3.3). Catalysed by phosphoserine phosphatase: serB (BLASA_1160).
* O-Phospho-L-serine <=> 3-Phosphonooxypyruvate. O-Phospho-L-serine + 2-Oxoglutarate <=> 3-Phosphonooxypyruvate + L-Glutamate (R04173, EC 2.6.1.52). Catalysed by phosphoserine aminotransferase: serC (BLASA_0670).
* L-Serine <=> L-Cysteine. L-Serine + Hydrogen sulfide <=> L-Cysteine + H2O (R00891, EC 4.2.1.22). Catalysed by cystathionine beta-synthase: cbs (BLASA_4025).
* L-Serine <=> L-Cystathionine. L-Serine + L-Homocysteine <=> L-Cystathionine + H2O (R01290, EC 4.2.1.22). Catalysed by cystathionine beta-synthase: cbs.
* L-Cystathionine <=> L-Cysteine. L-Cystathionine + H2O <=> L-Cysteine + Ammonia + 2-Oxobutanoate (R01001, EC 4.4.1.1). Catalysed by cystathionine gamma-lyase: cysA2 (BLASA_3826).
* L-Cystathionine <=> L-Homocysteine. L-Cystathionine + H2O <=> L-Homocysteine + Ammonia + Pyruvate (R01286, EC 4.4.1.13). Catalysed by cysteine-S-conjugate beta-lyase: BLASA_2642.
* L-Homocysteine <=> L-Methionine. 5-Methyltetrahydrofolate + L-Homocysteine <=> Tetrahydrofolate + L-Methionine (R00946, EC 2.1.1.13). Catalysed by 5-methyltetrahydrofolate--homocysteine methyltransferase: metH (BLASA_2688).
* 2-(2'-Methylthio)ethylmalic acid <=> 3-(2'-Methylthio)ethylmalic acid (R08620, EC 4.2.1.170). Catalysed by 3-isopropylmalate/(R)-2-methylmalate dehydratase large subunit: leuC.
* 2-Oxo-5-methylthiopentanoic acid <=> Homomethionine. 2-Oxo-5-methylthiopentanoic acid + L-Amino acid <=> Homomethionine + 2-Oxo acid (R08622, EC 2.6.1.-). Catalysed by branched-chain amino acid aminotransferase: ilvE.
* L-Homocysteine <=> L-Methionine. 5-Methyltetrahydropteroyltri-L-glutamate + L-Homocysteine <=> Tetrahydropteroyltri-L-glutamate + L-Methionine (R04405, EC 2.1.1.14). Catalysed by 5-methyltetrahydropteroyltriglutamate--homocysteine methyltransferase: BLASA_4770.
* L-Homocysteine <=> L-Methionine. S-Methyl-L-methionine + L-Homocysteine <=> 2 L-Methionine (R11063, EC 2.1.1.10). Catalysed by homocysteine S-methyltransferase: mmuM (BLASA_2413).
* D-Glycerate <=> 2-Phospho-D-glycerate. D-Glycerate + ATP <=> 2-Phospho-D-glycerate + ADP (R08572, EC 2.7.1.165). Catalysed by glycerate 2-kinase: glxK (BLASA_0124).
* 2-Phospho-D-glycerate <=> Phosphoenolpyruvate. 2-Phospho-D-glycerate <=> Phosphoenolpyruvate + H2O (R00658, EC 4.2.1.11). Catalysed by enolase 1/2/3: eno (BLASA_0785).
* 2-Phospho-D-glycerate <=> 3-Phospho-D-glycerate (R01518, EC 5.4.2.11). Catalysed by 2,3-bisphosphoglycerate-dependent phosphoglycerate mutase: gpmA (BLASA_4502).
* Ammonia <=> Carbamoyl phosphate. ATP + Ammonia + HCO3- <=> ADP + Carbamoyl phosphate + H2O (R00150, EC 2.7.2.2). Catalysed by carbamate kinase: arcC (BLASA_0155).
* Ammonia <=> L-Glutamine. L-Glutamine + H2O <=> L-Glutamate + Ammonia (R00256, EC 3.5.1.2, 6.3.5.5). Catalysed by carbamoyl-phosphate synthase large subunit: carB; carbamoyl-phosphate synthase small subunit: carA; phosphoribosylformylglycinamidine synthase subunit PurQ / glutaminase: purQ (BLASA_4647).
* L-Proline <=> (S)-1-Pyrroline-5-carboxylate. L-Proline + NAD+ <=> (S)-1-Pyrroline-5-carboxylate + NADH + H+ (R01248, EC 1.5.1.2). Catalysed by pyrroline-5-carboxylate reductase: proC (BLASA_4489).
* L-Proline <=> (S)-1-Pyrroline-5-carboxylate. L-Proline + NADP+ <=> (S)-1-Pyrroline-5-carboxylate + NADPH + H+ (R01251, EC 1.5.1.2). Catalysed by pyrroline-5-carboxylate reductase: proC.
* L-Proline <=> (S)-1-Pyrroline-5-carboxylate. L-Proline + Quinone <=> (S)-1-Pyrroline-5-carboxylate + Hydroquinone (R01253, EC 1.5.5.2). Catalysed by proline dehydrogenase: BLASA_1200.
* ATP + Glycerol <=> ADP + sn-Glycerol 3-phosphate (R00847, EC 2.7.1.30). Catalysed by glycerol kinase: glpK (BLASA_4993).
* Links sn-Glycerol 3-phosphate and Glycerol. sn-Glycerol 3-phosphate + H2O <=> Glycerol + Orthophosphate (R00841, EC 3.1.3.21). Catalysed by glycerol-1-phosphatase: BLASA_2477.
* Links D-Glyceraldehyde and D-Glycerate. D-Glyceraldehyde + NAD+ + H2O <=> D-Glycerate + NADH + H+ (R01752, EC 1.2.1.3). Catalysed by aldehyde dehydrogenase (NAD+): ald2.
* CDP-diacylglycerol <=> Phosphatidylserine. CDP-diacylglycerol + L-Serine <=> CMP + Phosphatidylserine (R01800, EC 2.7.8.8). Catalysed by CDP-diacylglycerol---serine O-phosphatidyltransferase: pssA (BLASA_3994).
* Phosphatidylserine <=> Phosphatidylethanolamine. Phosphatidylserine <=> Phosphatidylethanolamine + CO2 (R02055, EC 4.1.1.65). Catalysed by phosphatidylserine decarboxylase: psd (BLASA_3993).
* Phosphatidate <=> CDP-diacylglycerol. CTP + Phosphatidate <=> Diphosphate + CDP-diacylglycerol (R01799, EC 2.7.7.41). Catalysed by phosphatidate cytidylyltransferase: cdsA (BLASA_3764).
* CDP-diacylglycerol <=> Phosphatidylcholine. CDP-diacylglycerol + Choline <=> CMP + Phosphatidylcholine (R05794, EC 2.7.8.24). Catalysed by phosphatidylcholine synthase: BLASA_3825.
* Phosphatidate <=> 1-Acyl-sn-glycerol 3-phosphate. Phosphatidate + CoA <=> 1-Acyl-sn-glycerol 3-phosphate + Acyl-CoA (R02241, EC 2.3.1.51). Catalysed by 1-acyl-sn-glycerol-3-phosphate acyltransferase: BLASA_0542, BLASA_2131, BLASA_2644.
* 1,2-Diacyl-sn-glycerol <=> Phosphatidate. ATP + 1,2-Diacyl-sn-glycerol <=> ADP + Phosphatidate (R02240, EC 2.7.1.107). Catalysed by diacylglycerol kinase (ATP): BLASA_2664.
* Links Triacylglycerol and 1,2-Diacyl-sn-glycerol. Triacylglycerol + CoA <=> 1,2-Diacyl-sn-glycerol + Acyl-CoA (R02251, EC 2.3.1.20). Catalysed by wax synthase / diacylglycerol O-acyltransferase: BLASA_1986, BLASA_4090.
* ADP <=> ATP. ATP + NDP <=> ADP + Nucleoside triphosphate (R00331, EC 2.7.4.6). Catalysed by nucleoside-diphosphate kinase: ndk (BLASA_1542).
* L-Glutamate 5-semialdehyde <=> L-Glutamyl 5-phosphate. L-Glutamate 5-semialdehyde + Orthophosphate + NADP+ <=> L-Glutamyl 5-phosphate + NADPH + H+ (R03313, EC 1.2.1.41). Catalysed by glutamate-5-semialdehyde dehydrogenase: proA (BLASA_1559).
* N-Acetyl-L-glutamate 5-semialdehyde <=> N-Acetyl-L-glutamate 5-phosphate. N-Acetyl-L-glutamate 5-semialdehyde + Orthophosphate + NADP+ <=> N-Acetyl-L-glutamate 5-phosphate + NADPH + H+ (R03443, EC 1.2.1.38). Catalysed by N-acetyl-gamma-glutamyl-phosphate reductase: argC (BLASA_2443).
* N-Methylputrescine <=> 1-Methylpyrrolinium. N-Methylputrescine + Oxygen + H+ <=> 1-Methylpyrrolinium + Hydrogen peroxide + Ammonia (R04027, EC 1.4.3.21). Catalysed by primary-amine oxidase: BLASA_3513.
* S-Adenosylmethioninamine + Putrescine <=> Spermidine. S-Adenosylmethioninamine + Putrescine <=> 5'-Methylthioadenosine + Spermidine (R01920, EC 2.5.1.16). Catalysed by spermidine synthase: speE (BLASA_2923).
* L-Ornithine <=> L-Proline. L-Ornithine <=> L-Proline + Ammonia (R00671, EC 4.3.1.12). Catalysed by ornithine cyclodeaminase: arcB (BLASA_2548).
* sn-Glycerol 3-phosphate <=> Glycerone phosphate. sn-Glycerol 3-phosphate + NAD+ <=> Glycerone phosphate + NADH + H+ (R00842, EC 1.1.1.94). Catalysed by glycerol-3-phosphate dehydrogenase (NAD(P)+): gpsA (BLASA_3827).
